One subsystem of Path2Models BMID000000140480, a genome-scale metabolic model of Streptococcus suis ST3: 2 reactions and 3 genes.
The model assigns no subsystems; reactions are grouped by the KEGG pathway of their KEGG reaction, so a group may be only a fragment of its pathway. Arrows are two-way because the pipeline did not curate directions.

1. acetaldehyde:NAD+ oxidoreductase (CoA-acetylating), EC 1.2.1.10
   H(+) + NADH(2-) + acetyl-CoA(4-) <=> CoA + acetaldehyde + NAD(+)  (intracellular)
   Genes: SSUST3_0284 or MetaCyc_GHXD_308_MONOMER
   KEGG R00228

2. R03966, EC 5.3.2.-, 5.3.2.6
   (3E)-2-oxohex-3-enedioate <=> (3E)-2-oxohex-3-enedioate  (intracellular)
   Genes: SSUST3_0977
   KEGG R03966

Genes: SSUST3_0977, SSUST3_0284, MetaCyc_GHXD_308_MONOMER

Subsystem: Dioxin degradation